Cofactor and Prosthetic Group Biosynthesis in Prevotella multisaccharivorax DSM 17128
Subsystem of EMBL GEMs Prevotella multisaccharivorax DSM 17128, a genome-scale metabolic model of Prevotella multisaccharivorax DSM 17128. It holds 73 reactions and 59 genes.
The model file names no subsystems; reactions are grouped by the subsystem or pathway that their identifiers have in BiGG, VMH, KEGG or MetaCyc, so a group may be only a fragment of its pathway.

1. 4-amino-4-deoxychorismate synthase, EC 2.6.1.85
   Chorismate + L-Glutamine => 4-amino-4-deoxychorismate + L-Glutamate  (cytosol)
   Genes: WP_007574111.1 and WP_007574753.1

2. 4-aminobenzoate synthase, EC 4.1.3.38
   4-amino-4-deoxychorismate => 4-Aminobenzoate + H+ + Pyruvate  (cytosol)
   Genes: WP_007573847.1

3. 1-deoxy-D-xylulose 5-phosphate synthase, EC 2.2.1.7
   Glyceraldehyde 3-phosphate + H+ + Pyruvate => CO2 + 1-deoxy-D-xylulose 5-phosphate  (cytosol)
   Genes: WP_007573115.1 or WP_007573571.1

4. 1-deoxy-D-xylulose reductoisomerase, EC 1.1.1.267
   1-deoxy-D-xylulose 5-phosphate + H+ + NADPH => 2-C-methyl-D-erythritol 4-phosphate + NADP+  (cytosol)
   Genes: WP_007573241.1

5. 2-C-methyl-D-erythritol 4-phosphate cytidylyltransferase, EC 2.7.7.60
   2-C-methyl-D-erythritol 4-phosphate + CTP + H+ => 4-(cytidine 5'-diphospho)-2-C-methyl-D-erythritol + Diphosphate  (cytosol)
   Genes: WP_007575249.1 or WP_040557992.1

6. 4-(cytidine 5'-diphospho)-2-C-methyl-D-erythritol kinase, EC 2.7.1.148
   4-(cytidine 5'-diphospho)-2-C-methyl-D-erythritol + ATP => 2-phospho-4-(cytidine 5'-diphospho)-2-C-methyl-D-erythritol + ADP + H+  (cytosol)
   Genes: WP_007574315.1

7. 2-C-methyl-D-erythritol 2,4-cyclodiphosphate synthase, EC 4.6.1.12
   2-phospho-4-(cytidine 5'-diphospho)-2-C-methyl-D-erythritol => 2-C-methyl-D-erythritol 2,4-cyclodiphosphate + CMP  (cytosol)
   Genes: WP_007575261.1

8. Dihydrofolate synthase, EC 6.3.2.17
   ATP + Dihydropteroate + L-Glutamate => ADP + 7,8-Dihydrofolate + H+ + Phosphate  (cytosol)
   Genes: WP_007575908.1

9. Dihydrofolate reductase, EC 1.5.1.3
   7,8-Dihydrofolate + H+ + NADPH <=> NADP+ + 5,6,7,8-Tetrahydrofolate  (cytosol)
   Genes: WP_050796429.1

10. O-Phospho-4-hydroxy-L-threonine:2-oxoglutarate aminotransferase, EC 2.6.1.52
   L-Glutamate + 2-Oxo-3-hydroxy-4-phosphobutanoate <=> 2-Oxoglutarate + O-Phospho-4-hydroxy-L-threonine  (cytosol)
   Genes: WP_007574351.1

11. 2-oxoglutarate decarboxylase, EC 4.1.1.71
   2-Oxoglutarate + H+ + Thiamine diphosphate => CO2 + Succinate semialdehyde-thiamin diphosphate anion  (cytosol)
   Genes: WP_007573724.1

12. 2-succinyl-6-hydroxy-2,4-cyclohexadiene 1-carboxylate synthase
   Isochorismate + Succinate semialdehyde-thiamin diphosphate anion => 2-Succinyl-6-hydroxy-2,4-cyclohexadiene-1-carboxylate + Pyruvate + Thiamine diphosphate  (cytosol)
   Genes: WP_007573724.1

13. O-succinylbenzoate-CoA synthase, EC 4.2.1.113
   2-Succinyl-6-hydroxy-2,4-cyclohexadiene-1-carboxylate => H2O + O-Succinylbenzoate  (cytosol)
   Genes: WP_007573727.1 or WP_007575529.1

14. O-succinylbenzoate-CoA ligase, EC 6.2.1.26
   ATP + CoA + O-Succinylbenzoate => AMP + Diphosphate + O-Succinylbenzoyl-CoA  (cytosol)
   Genes: WP_007573729.1 or WP_007576252.1 or WP_083819250.1

15. Naphthoate synthase, EC 4.1.3.36
   O-Succinylbenzoyl-CoA => CoA + 1,4-Dihydroxy-2-naphthoate  (cytosol)
   Genes: WP_007573725.1

16. 1,4-dihydroxy-2-naphthoate octaprenyltransferase, EC 2.5.1.74
   1,4-Dihydroxy-2-naphthoate + H+ + All-trans-Octaprenyl diphosphate => 2-Demethylmenaquinol 8 + CO2 + Diphosphate  (cytosol)
   Genes: WP_007576158.1

17. S-adenosylmethione:2-demthylmenaquinole methyltransferase (menaquinone 8), EC 2.1.1.163
   2-Demethylmenaquinol 8 + S-Adenosyl-L-methionine => S-Adenosyl-L-homocysteine + H+ + Menaquinol 8  (cytosol)
   Genes: WP_007573695.1

18. 4-Hydroxy-L-threonine synthase, EC 4.2.3.1
   H2O + O-Phospho-4-hydroxy-L-threonine => 4-Hydroxy-L-threonine + Phosphate  (cytosol)
   Genes: WP_007574139.1

19. 4-Hydroxy-L-threonine kinase, EC 2.7.1
   4-Hydroxy-L-threonine + ATP => ADP + H+ + O-Phospho-4-hydroxy-L-threonine  (cytosol)

20. L-aspartate oxidase
   L-Aspartate + Ubiquinone-8 => H+ + Iminoaspartate + Ubiquinol-8  (cytosol)
   Genes: WP_007575343.1

21. Quinolinate synthase, EC 2.5.1.72
   Dihydroxyacetone phosphate + Iminoaspartate => 2 H2O + Phosphate + Quinolinate  (cytosol)

22. Nicotinate-nucleotide diphosphorylase (carboxylating), EC 2.4.2.19
   2 H+ + 5-Phospho-alpha-D-ribose 1-diphosphate + Quinolinate => CO2 + Nicotinate D-ribonucleotide + Diphosphate  (cytosol)
   Genes: WP_007575345.1

23. L-aspartate oxidase
   L-Aspartate + Menaquinone 8 => H+ + Iminoaspartate + Menaquinol 8  (cytosol)
   Genes: WP_007575343.1

24. L-aspartate oxidase, EC 1.5.99
   L-Aspartate + Fumarate => H+ + Iminoaspartate + Succinate  (cytosol)
   Genes: WP_007575343.1

25. L-aspartate oxidase, EC 1.4.3.16
   L-Aspartate + O2 => H+ + Hydrogen peroxide + Iminoaspartate  (cytosol)
   Genes: WP_007575343.1

26. 3,4-Dihydroxy-2-butanone-4-phosphate synthase, EC 4.1.99.12
   D-Ribulose 5-phosphate => 3,4-dihydroxy-2-butanone 4-phosphate + Formate + H+  (cytosol)
   Genes: WP_007572376.1

27. Riboflavin synthase, EC 2.5.1.78
   4-(1-D-Ribitylamino)-5-aminouracil + 3,4-dihydroxy-2-butanone 4-phosphate => 6,7-Dimethyl-8-(1-D-ribityl)lumazine + 2 H2O + Phosphate  (cytosol)
   Genes: WP_007573864.1 or (WP_007573864.1 and WP_007573965.1)

28. Riboflavin synthase, EC 2.5.1.9
   2 6,7-Dimethyl-8-(1-D-ribityl)lumazine => 4-(1-D-Ribitylamino)-5-aminouracil + Riboflavin  (cytosol)
   Genes: WP_007573864.1 or (WP_007573864.1 and WP_007573965.1)

29. Riboflavin kinase, EC 2.7.1.26
   ATP + Riboflavin => ADP + FMN + H+  (cytosol)
   Genes: WP_007572814.1

30. FMN adenylyltransferase, EC 2.7.7.2
   ATP + FMN + H+ => FAD + Diphosphate  (cytosol)
   Genes: WP_007572814.1

31. 1-hydroxy-2-methyl-2-(E)-butenyl 4-diphosphate reductase (dmpp), EC 1.17.1.2
   H+ + 1-hydroxy-2-methyl-2-(E)-butenyl 4-diphosphate + NADH => Dimethylallyl diphosphate + H2O + NAD+  (cytosol)
   Genes: WP_007574049.1 or WP_007574408.1

32. Dimethylallyltranstransferase, EC 2.5.1.1
   Dimethylallyl diphosphate + Isopentenyl diphosphate => Geranyl diphosphate + Diphosphate  (cytosol)
   Genes: WP_007572930.1 or WP_007574358.1

33. Geranyltranstransferase, EC 2.5.1.10
   Geranyl diphosphate + Isopentenyl diphosphate => Farnesyl diphosphate + Diphosphate  (cytosol)
   Genes: WP_007572930.1 or WP_007574358.1

34. Octaprenyl pyrophosphate synthase, EC 2.5.1.90
   Farnesyl diphosphate + 5 Isopentenyl diphosphate => All-trans-Octaprenyl diphosphate + 5 Diphosphate  (cytosol)
   Genes: WP_007572930.1

35. Undecaprenyl diphosphate synthase, EC 2.5.1, 2.5.1.31, 2.5.1.
   Farnesyl diphosphate + 8 Isopentenyl diphosphate => 8 Diphosphate + Undecaprenyl diphosphate  (cytosol)
   Genes: WP_007575655.1

36. Erythrose 4-phosphate dehydrogenase, EC 1.2.1.72
   D-Erythrose 4-phosphate + H2O + NAD+ <=> 4-Phospho-D-erythronate + 2 H+ + NADH  (cytosol)

37. Erythronate 4-phosphate (4per) dehydrogenase, EC 1.1.1.290
   4-Phospho-D-erythronate + NAD+ <=> H+ + NADH + 2-Oxo-3-hydroxy-4-phosphobutanoate  (cytosol)
   Genes: WP_007574350.1

38. GDP diphosphokinase, EC 2.7.6.5
   ATP + GDP => AMP + H+ + Guanosine 3',5'-bis(diphosphate)  (cytosol)
   Genes: WP_007575463.1 or WP_007575818.1

39. Guanosine-3',5'-bis(diphosphate) 3'-diphosphatase, EC 3.1.7.2
   H2O + Guanosine 3',5'-bis(diphosphate) => GDP + Diphosphate  (cytosol)
   Genes: WP_007573828.1 or WP_007575818.1

40. Glutathione oxidoreductase, EC 1.8.1.7
   Oxidized glutathione + H+ + NADPH <=> 2 Reduced glutathione + NADP+  (cytosol)
   Genes: WP_007573284.1

41. GTP cyclohydrolase I, EC 3.5.4.16
   GTP + H2O => 2-Amino-4-hydroxy-6-(erythro-1,2,3-trihydroxypropyl)dihydropteridine triphosphate + Formate + H+  (cytosol)
   Genes: WP_007576012.1 or WP_040558815.1

42. Dihydroneopterin triphosphate pyrophosphatase, EC 3.6.1.67
   2-Amino-4-hydroxy-6-(erythro-1,2,3-trihydroxypropyl)dihydropteridine triphosphate + H2O => Dihydroneopterin monophosphate + H+ + Diphosphate  (cytosol)
   Genes: WP_007573672.1

43. Dihydroneopterin monophosphate dephosphorylase, EC 3.6.1.-
   Dihydroneopterin monophosphate + H2O => Dihydroneopterin + Phosphate  (cytosol)
   Genes: WP_007573672.1

44. GTP cyclohydrolase II (25drapp), EC 3.5.4.25
   GTP + 3 H2O => 2,5-Diamino-6-(ribosylamino)-4-(3H)-pyrimidinone 5'-phosphate + Formate + 2 H+ + Diphosphate  (cytosol)
   Genes: WP_007572376.1

45. Diaminohydroxyphosphoribosylaminopryrimidine deaminase (25drapp), EC 3.5.4.26
   2,5-Diamino-6-(ribosylamino)-4-(3H)-pyrimidinone 5'-phosphate + H+ + H2O => 5-Amino-6-(5'-phosphoribosylamino)uracil + Ammonium  (cytosol)
   Genes: WP_040558595.1

46. 5-amino-6-(5-phosphoribosylamino)uracil reductase, EC 1.1.1.193
   5-Amino-6-(5'-phosphoribosylamino)uracil + H+ + NADPH => 5-Amino-6-(5'-phosphoribitylamino)uracil + NADP+  (cytosol)
   Genes: WP_040558595.1

47. Pyrimidine phosphatase, EC 3.1.3.-
   5-Amino-6-(5'-phosphoribitylamino)uracil + H2O => 4-(1-D-Ribitylamino)-5-aminouracil + Phosphate  (cytosol)

48. GTP diphosphokinase, EC 2.7.6.5
   ATP + GTP => AMP + Guanosine 3'-diphosphate 5'-triphosphate + H+  (cytosol)
   Genes: WP_007575463.1 or WP_007575818.1

49. Guanosine 3'-diphosphate 5'-triphosphate 3'-diphosphatase, EC 3.1.7.2
   Guanosine 3'-diphosphate 5'-triphosphate + H2O => GTP + Diphosphate  (cytosol)
   Genes: WP_007573828.1 or WP_007575818.1

50. Isochorismate synthase, EC 5.4.4.2
   Chorismate <=> Isochorismate  (cytosol)
   Genes: WP_007573723.1

51. 1-hydroxy-2-methyl-2-(E)-butenyl 4-diphosphate reductase (ipdp), EC 1.17.1.2
   H+ + 1-hydroxy-2-methyl-2-(E)-butenyl 4-diphosphate + NADH => H2O + Isopentenyl diphosphate + NAD+  (cytosol)
   Genes: WP_007574049.1 or WP_007574408.1

52. NAD diphosphatase, EC 3.6.1.9
   H2O + NAD+ => AMP + 2 H+ + NMN  (cytosol)
   Genes: WP_007573884.1 or WP_007574771.1

53. Nicotinamide-nucleotide adenylyltransferase, EC 2.7.7.18
   ATP + H+ + NMN => NAD+ + Diphosphate  (cytosol)
   Genes: WP_007572796.1 or WP_007573232.1

54. NAD kinase, EC 2.7.1.23
   ATP + NAD+ => ADP + H+ + NADP+  (cytosol)
   Genes: WP_007575245.1

55. NAD synthase (nh3), EC 6.3.1.5
   ATP + Deamino-NAD+ + Ammonium => AMP + H+ + NAD+ + Diphosphate  (cytosol)
   Genes: WP_007575937.1

56. Nicotinamidase, EC 3.5.1.19
   H2O + Nicotinamide => Nicotinate + Ammonium  (cytosol)

57. Nicotinic acid mononucleotide pyrophosphorylase, EC 6.3.4.21
   ATP + H2O + Nicotinate + 5-Phospho-alpha-D-ribose 1-diphosphate => ADP + Nicotinate D-ribonucleotide + Phosphate + Diphosphate  (cytosol)
   Genes: WP_040558546.1

58. Pantothenate kinase, EC 2.7.1.33
   ATP + (R)-Pantothenate => D-4'-Phosphopantothenate + ADP + H+  (cytosol)
   Genes: WP_007574803.1 or WP_007575161.1

59. Phosphopantothenoylcysteine decarboxylase, EC 4.1.1.36
   N-((R)-4-Phosphopantothenoyl)-L-cysteine + H+ => CO2 + Pantetheine 4'-phosphate  (cytosol)

60. Pantetheine-phosphate adenylyltransferase, EC 2.7.7.3
   ATP + H+ + Pantetheine 4'-phosphate => Dephospho-CoA + Diphosphate  (cytosol)
   Genes: WP_007572834.1

61. Dephospho-CoA kinase, EC 2.7.1.24
   ATP + Dephospho-CoA => ADP + CoA + H+  (cytosol)
   Genes: WP_007575841.1

62. Pyridoxal kinase, EC 2.7.1.35
   ATP + Pyridoxal => ADP + H+ + Pyridoxal 5'-phosphate  (cytosol)
   Genes: WP_007572985.1

63. D-alanine transaminase
   D-Alanine + Pyridoxal 5'-phosphate => Pyridoxamine 5'-phosphate + Pyruvate  (cytosol)
   Genes: WP_007576120.1

64. Hypothetical enyme, EC 3.1.3.74
   H2O + Pyridoxamine 5'-phosphate => Phosphate + Pyridoxamine  (cytosol)

65. Pyridoxamine kinase, EC 2.7.1.35
   ATP + Pyridoxamine => ADP + H+ + Pyridoxamine 5'-phosphate  (cytosol)
   Genes: WP_007572985.1

66. Pyridoxamine 5'-phosphate oxidase, EC 1.4.3.5
   H2O + O2 + Pyridoxamine 5'-phosphate => Hydrogen peroxide + Ammonium + Pyridoxal 5'-phosphate  (cytosol)

67. Alanine transaminase
   L-Alanine + Pyridoxal 5'-phosphate => Pyridoxamine 5'-phosphate + Pyruvate  (cytosol)
   Genes: WP_007576120.1

68. Thiamine kinase, EC 2.7.1.89
   ATP + Thiamin => ADP + H+ + Thiamin monophosphate  (cytosol)

69. Thiamine-phosphate kinase, EC 2.7.4.16
   ATP + Thiamin monophosphate => ADP + Thiamine diphosphate  (cytosol)
   Genes: WP_007574472.1

70. Iron-sulfur cluster damage (peroxide, spontaneous)
   2 [4Fe-4S] iron-sulfur cluster + 2 H+ + Hydrogen peroxide => 2 [3Fe-4S] damaged iron-sulfur cluster + 2 Fe3+ + 2 H2O  (cytosol)
   Genes: none (spontaneous)

71. Iron-sulfur cluster repair
   [3Fe-4S] damaged iron-sulfur cluster + Fe2+ => [4Fe-4S] iron-sulfur cluster  (cytosol)
   Genes: WP_007572278.1

72. Pyridoxine 5-phosphate phosphatase, EC 3.1.3.74
   H2O + Pyridoxine 5'-phosphate => Phosphate + Pyridoxine  (cytosol)

73. Pyridoxine kinase, EC 2.7.1.35
   ATP + Pyridoxine => ADP + H+ + Pyridoxine 5'-phosphate  (cytosol)
   Genes: WP_007572985.1